Model Exported from COBRA Toolbox (emilpaulitz/PCM): fatty acid synthesis (part 2 of 2)
Organism: Arabidopsis thaliana
183 reactions and 38 genes.

- NADPH + H+, proton + [FA0706] 12:1;O-acp [3-Oxododecanoyl-(acyl-carrier-protein)] + 0.0204026 prot_Q9SY73 → NADP+ + [FA0706] 12:0;O-acp [(R)-3-Hydroxydodecanoyl-(acyl-carrier-protein)] in the chloroplast. 3-oxoacyl-(acyl-carrier-protein) reductase (EC 1.1.1.100), encoded by AT1G10310 [At1g10310].
- [FA0706] 12:0;O-acp [(R)-3-Hydroxydodecanoyl-(acyl-carrier-protein)] + 1.10392 prot_Q9SIE3 → H2O, water + [FA0706] 12:1(2E)-acp [trans-Dodec-2-enoyl-(acyl-carrier-protein)] in the chloroplast. 3-hydroxyacyl-(acyl-carrier-protein) dehydratase (EC 4.2.1.59), encoded by AT2G22230 [At2g22230].
- [FA0706] 12:0;O-acp [(R)-3-Hydroxydodecanoyl-(acyl-carrier-protein)] + 1.0985 prot_Q9LX13 → H2O, water + [FA0706] 12:1(2E)-acp [trans-Dodec-2-enoyl-(acyl-carrier-protein)] in the chloroplast. 3-hydroxyacyl-(acyl-carrier-protein) dehydratase (EC 4.2.1.59), encoded by AT5G10160 [At5g10160].
- NADPH + H+, proton + [FA0706] 12:1;O-acp [3-Oxododecanoyl-(acyl-carrier-protein)] + 0.0242369 prot_F4JFB9 → NADP+ + [FA0706] 12:0;O-acp [(R)-3-Hydroxydodecanoyl-(acyl-carrier-protein)] in the chloroplast. 3-oxoacyl-(acyl-carrier-protein) reductase (EC 1.1.1.100), encoded by AT3G55290 [At3g55290].
- NADPH + H+, proton + [FA0706] 12:1;O-acp [3-Oxododecanoyl-(acyl-carrier-protein)] + 0.0242522 prot_Q67Z59 → NADP+ + [FA0706] 12:0;O-acp [(R)-3-Hydroxydodecanoyl-(acyl-carrier-protein)] in the chloroplast. 3-oxoacyl-(acyl-carrier-protein) reductase (EC 1.1.1.100), encoded by AT3G55310 [At3g55310].
- NADPH + H+, proton + [FA0706] 12:1;O-acp [3-Oxododecanoyl-(acyl-carrier-protein)] + 0.0219716 prot_Q9FK50 → NADP+ + [FA0706] 12:0;O-acp [(R)-3-Hydroxydodecanoyl-(acyl-carrier-protein)] in the chloroplast. 3-oxoacyl-(acyl-carrier-protein) reductase (EC 1.1.1.100), encoded by AT5G18210 [At5g18210].
- NADPH + H+, proton + [FA0706] 12:1;O-acp [3-Oxododecanoyl-(acyl-carrier-protein)] + 0.0270348 prot_P33207 → NADP+ + [FA0706] 12:0;O-acp [(R)-3-Hydroxydodecanoyl-(acyl-carrier-protein)] in the chloroplast. 3-oxoacyl-(acyl-carrier-protein) reductase (EC 1.1.1.100), encoded by AT1G24360 [At1g24360].
- NADPH + H+, proton + [FA0706] 12:1;O-acp [3-Oxododecanoyl-(acyl-carrier-protein)] + 0.0252933 prot_Q9FZ42 → NADP+ + [FA0706] 12:0;O-acp [(R)-3-Hydroxydodecanoyl-(acyl-carrier-protein)] in the chloroplast. 3-oxoacyl-(acyl-carrier-protein) reductase (EC 1.1.1.100), encoded by AT1G54870 [At1g54870].
- NADPH + H+, proton + [FA0706] 12:1;O-acp [3-Oxododecanoyl-(acyl-carrier-protein)] + 0.0244174 prot_Q5PP71 → NADP+ + [FA0706] 12:0;O-acp [(R)-3-Hydroxydodecanoyl-(acyl-carrier-protein)] in the chloroplast. 3-oxoacyl-(acyl-carrier-protein) reductase (EC 1.1.1.100), encoded by AT1G62610 [At1g62610].
- NADPH + H+, proton + [FA0706] 12:1;O-acp [3-Oxododecanoyl-(acyl-carrier-protein)] + 0.0252458 prot_Q9SH24 → NADP+ + [FA0706] 12:0;O-acp [(R)-3-Hydroxydodecanoyl-(acyl-carrier-protein)] in the chloroplast. 3-oxoacyl-(acyl-carrier-protein) reductase (EC 1.1.1.100), encoded by AT1G63380 [At1g63380].
- NADPH + H+, proton + [FA0706] 12:1;O-acp [3-Oxododecanoyl-(acyl-carrier-protein)] + 0.0276593 prot_F4IPI3 → NADP+ + [FA0706] 12:0;O-acp [(R)-3-Hydroxydodecanoyl-(acyl-carrier-protein)] in the chloroplast. 3-oxoacyl-(acyl-carrier-protein) reductase (EC 1.1.1.100), encoded by AT2G17845 [At2g17845].
- NADPH + H+, proton + [FA0706] 12:1;O-acp [3-Oxododecanoyl-(acyl-carrier-protein)] + 0.0226816 prot_Q9SQR4 → NADP+ + [FA0706] 12:0;O-acp [(R)-3-Hydroxydodecanoyl-(acyl-carrier-protein)] in the chloroplast. 3-oxoacyl-(acyl-carrier-protein) reductase (EC 1.1.1.100), encoded by AT3G03980 [At3g03980].
- NADPH + H+, proton + [FA0706] 12:1;O-acp [3-Oxododecanoyl-(acyl-carrier-protein)] + 0.0229145 prot_Q9SQR2 → NADP+ + [FA0706] 12:0;O-acp [(R)-3-Hydroxydodecanoyl-(acyl-carrier-protein)] in the chloroplast. 3-oxoacyl-(acyl-carrier-protein) reductase (EC 1.1.1.100), encoded by AT3G04000 [At3g04000].
- NADPH + H+, proton + [FA0706] 12:1;O-acp [3-Oxododecanoyl-(acyl-carrier-protein)] + 0.0249718 prot_Q9LX78 → NADP+ + [FA0706] 12:0;O-acp [(R)-3-Hydroxydodecanoyl-(acyl-carrier-protein)] in the chloroplast. 3-oxoacyl-(acyl-carrier-protein) reductase (EC 1.1.1.100), encoded by AT3G46170 [At3g46170].
- NADPH + H+, proton + [FA0706] 14:1;O-acp [3-Oxotetradecanoyl-(acyl-carrier-protein)] + 0.0204026 prot_Q9SY73 → NADP+ + [FA0706] 14:0;O-acp [(3R)-3-Hydroxytetradecanoyl-(acyl-carrier-protein)] in the chloroplast. 3-oxoacyl-(acyl-carrier-protein) reductase (EC 1.1.1.100), encoded by AT1G10310 [At1g10310].
- [FA0706] 14:0;O-acp [(3R)-3-Hydroxytetradecanoyl-(acyl-carrier-protein)] + 1.10392 prot_Q9SIE3 → H2O, water + [FA0706] 14:1(2E)-acp [trans-Tetradec-2-enoyl-(acyl-carrier-protein)] in the chloroplast. 3-hydroxyacyl-(acyl-carrier-protein) dehydratase (EC 4.2.1.59), encoded by AT2G22230 [At2g22230].
- [FA0706] 14:0;O-acp [(3R)-3-Hydroxytetradecanoyl-(acyl-carrier-protein)] + 1.0985 prot_Q9LX13 → H2O, water + [FA0706] 14:1(2E)-acp [trans-Tetradec-2-enoyl-(acyl-carrier-protein)] in the chloroplast. 3-hydroxyacyl-(acyl-carrier-protein) dehydratase (EC 4.2.1.59), encoded by AT5G10160 [At5g10160].
- NADPH + H+, proton + [FA0706] 14:1;O-acp [3-Oxotetradecanoyl-(acyl-carrier-protein)] + 0.0242369 prot_F4JFB9 → NADP+ + [FA0706] 14:0;O-acp [(3R)-3-Hydroxytetradecanoyl-(acyl-carrier-protein)] in the chloroplast. 3-oxoacyl-(acyl-carrier-protein) reductase (EC 1.1.1.100), encoded by AT3G55290 [At3g55290].
- NADPH + H+, proton + [FA0706] 14:1;O-acp [3-Oxotetradecanoyl-(acyl-carrier-protein)] + 0.0242522 prot_Q67Z59 → NADP+ + [FA0706] 14:0;O-acp [(3R)-3-Hydroxytetradecanoyl-(acyl-carrier-protein)] in the chloroplast. 3-oxoacyl-(acyl-carrier-protein) reductase (EC 1.1.1.100), encoded by AT3G55310 [At3g55310].
- NADPH + H+, proton + [FA0706] 14:1;O-acp [3-Oxotetradecanoyl-(acyl-carrier-protein)] + 0.0219716 prot_Q9FK50 → NADP+ + [FA0706] 14:0;O-acp [(3R)-3-Hydroxytetradecanoyl-(acyl-carrier-protein)] in the chloroplast. 3-oxoacyl-(acyl-carrier-protein) reductase (EC 1.1.1.100), encoded by AT5G18210 [At5g18210].
- NADPH + H+, proton + [FA0706] 14:1;O-acp [3-Oxotetradecanoyl-(acyl-carrier-protein)] + 0.0270348 prot_P33207 → NADP+ + [FA0706] 14:0;O-acp [(3R)-3-Hydroxytetradecanoyl-(acyl-carrier-protein)] in the chloroplast. 3-oxoacyl-(acyl-carrier-protein) reductase (EC 1.1.1.100), encoded by AT1G24360 [At1g24360].
- NADPH + H+, proton + [FA0706] 14:1;O-acp [3-Oxotetradecanoyl-(acyl-carrier-protein)] + 0.0252933 prot_Q9FZ42 → NADP+ + [FA0706] 14:0;O-acp [(3R)-3-Hydroxytetradecanoyl-(acyl-carrier-protein)] in the chloroplast. 3-oxoacyl-(acyl-carrier-protein) reductase (EC 1.1.1.100), encoded by AT1G54870 [At1g54870].
- NADPH + H+, proton + [FA0706] 14:1;O-acp [3-Oxotetradecanoyl-(acyl-carrier-protein)] + 0.0244174 prot_Q5PP71 → NADP+ + [FA0706] 14:0;O-acp [(3R)-3-Hydroxytetradecanoyl-(acyl-carrier-protein)] in the chloroplast. 3-oxoacyl-(acyl-carrier-protein) reductase (EC 1.1.1.100), encoded by AT1G62610 [At1g62610].
- NADPH + H+, proton + [FA0706] 14:1;O-acp [3-Oxotetradecanoyl-(acyl-carrier-protein)] + 0.0252458 prot_Q9SH24 → NADP+ + [FA0706] 14:0;O-acp [(3R)-3-Hydroxytetradecanoyl-(acyl-carrier-protein)] in the chloroplast. 3-oxoacyl-(acyl-carrier-protein) reductase (EC 1.1.1.100), encoded by AT1G63380 [At1g63380].
- NADPH + H+, proton + [FA0706] 14:1;O-acp [3-Oxotetradecanoyl-(acyl-carrier-protein)] + 0.0276593 prot_F4IPI3 → NADP+ + [FA0706] 14:0;O-acp [(3R)-3-Hydroxytetradecanoyl-(acyl-carrier-protein)] in the chloroplast. 3-oxoacyl-(acyl-carrier-protein) reductase (EC 1.1.1.100), encoded by AT2G17845 [At2g17845].
- NADPH + H+, proton + [FA0706] 14:1;O-acp [3-Oxotetradecanoyl-(acyl-carrier-protein)] + 0.0226816 prot_Q9SQR4 → NADP+ + [FA0706] 14:0;O-acp [(3R)-3-Hydroxytetradecanoyl-(acyl-carrier-protein)] in the chloroplast. 3-oxoacyl-(acyl-carrier-protein) reductase (EC 1.1.1.100), encoded by AT3G03980 [At3g03980].
- NADPH + H+, proton + [FA0706] 14:1;O-acp [3-Oxotetradecanoyl-(acyl-carrier-protein)] + 0.0229145 prot_Q9SQR2 → NADP+ + [FA0706] 14:0;O-acp [(3R)-3-Hydroxytetradecanoyl-(acyl-carrier-protein)] in the chloroplast. 3-oxoacyl-(acyl-carrier-protein) reductase (EC 1.1.1.100), encoded by AT3G04000 [At3g04000].
- NADPH + H+, proton + [FA0706] 14:1;O-acp [3-Oxotetradecanoyl-(acyl-carrier-protein)] + 0.0249718 prot_Q9LX78 → NADP+ + [FA0706] 14:0;O-acp [(3R)-3-Hydroxytetradecanoyl-(acyl-carrier-protein)] in the chloroplast. 3-oxoacyl-(acyl-carrier-protein) reductase (EC 1.1.1.100), encoded by AT3G46170 [At3g46170].
- NADPH + H+, proton + [FA0706] 16:1;O-acp [3-Oxohexadecanoyl-(acyl-carrier-protein)] + 0.0242369 prot_F4JFB9 → NADP+ + [FA0706] 16:0;O-acp [(3R)-3-Hydroxypalmitoyl-(acyl-carrier-protein)] in the chloroplast. 3-oxoacyl-(acyl-carrier-protein) reductase (EC 1.1.1.100), encoded by AT3G55290 [At3g55290].
- [FA0706] 16:0;O-acp [(3R)-3-Hydroxypalmitoyl-(acyl-carrier-protein)] + 1.0985 prot_Q9LX13 → H2O, water + [FA0706] 16:1(2E)-acp [trans-Hexadec-2-enoyl-(acyl-carrier-protein)] in the chloroplast. 3-hydroxyacyl-(acyl-carrier-protein) dehydratase (EC 4.2.1.59), encoded by AT5G10160 [At5g10160].
- NADPH + H+, proton + [FA0706] 16:1;O-acp [3-Oxohexadecanoyl-(acyl-carrier-protein)] + 0.0242522 prot_Q67Z59 → NADP+ + [FA0706] 16:0;O-acp [(3R)-3-Hydroxypalmitoyl-(acyl-carrier-protein)] in the chloroplast. 3-oxoacyl-(acyl-carrier-protein) reductase (EC 1.1.1.100), encoded by AT3G55310 [At3g55310].
- NADPH + H+, proton + [FA0706] 16:1;O-acp [3-Oxohexadecanoyl-(acyl-carrier-protein)] + 0.0219716 prot_Q9FK50 → NADP+ + [FA0706] 16:0;O-acp [(3R)-3-Hydroxypalmitoyl-(acyl-carrier-protein)] in the chloroplast. 3-oxoacyl-(acyl-carrier-protein) reductase (EC 1.1.1.100), encoded by AT5G18210 [At5g18210].
- O2, oxygen + 2 H+, proton + 2 Reduced ferredoxin + [FA0706] 18:0-acp [Stearoyl-(acyl-carrier-protein)] + 15.5355 prot_O22832 → 2 H2O, water + 2 Oxidized ferredoxin + [FA0706] 18:1(9Z)-acp [Oleoyl-(acyl-carrier-protein)] in the chloroplast. stearoyl-(acyl-carrier-protein) 9-desaturase (EC 1.14.19.2), encoded by SSI2 [At2g43710].
- O2, oxygen + 2 H+, proton + 2 Reduced ferredoxin + [FA0706] 18:0-acp [Stearoyl-(acyl-carrier-protein)] + 15.9629 prot_Q9M881 → 2 H2O, water + 2 Oxidized ferredoxin + [FA0706] 18:1(9Z)-acp [Oleoyl-(acyl-carrier-protein)] in the chloroplast. stearoyl-(acyl-carrier-protein) 9-desaturase (EC 1.14.19.2), encoded by AT3G02610 [At3g02610].
- O2, oxygen + 2 H+, proton + 2 Reduced ferredoxin + [FA0706] 18:0-acp [Stearoyl-(acyl-carrier-protein)] + 15.6929 prot_Q9M880 → 2 H2O, water + 2 Oxidized ferredoxin + [FA0706] 18:1(9Z)-acp [Oleoyl-(acyl-carrier-protein)] in the chloroplast. stearoyl-(acyl-carrier-protein) 9-desaturase (EC 1.14.19.2), encoded by AT3G02620 [At3g02620].
- O2, oxygen + 2 H+, proton + 2 Reduced ferredoxin + [FA0706] 18:0-acp [Stearoyl-(acyl-carrier-protein)] + 15.4029 prot_Q9M879 → 2 H2O, water + 2 Oxidized ferredoxin + [FA0706] 18:1(9Z)-acp [Oleoyl-(acyl-carrier-protein)] in the chloroplast. stearoyl-(acyl-carrier-protein) 9-desaturase (EC 1.14.19.2), encoded by AT3G02630 [At3g02630].
- O2, oxygen + 2 H+, proton + 2 Reduced ferredoxin + [FA0706] 18:0-acp [Stearoyl-(acyl-carrier-protein)] + 15.5923 prot_Q9LF05 → 2 H2O, water + 2 Oxidized ferredoxin + [FA0706] 18:1(9Z)-acp [Oleoyl-(acyl-carrier-protein)] in the chloroplast. stearoyl-(acyl-carrier-protein) 9-desaturase (EC 1.14.19.2), encoded by AT5G16230 [At5g16230].
- O2, oxygen + 2 H+, proton + 2 Reduced ferredoxin + [FA0706] 18:0-acp [Stearoyl-(acyl-carrier-protein)] + 15.306 prot_Q9LF04 → 2 H2O, water + 2 Oxidized ferredoxin + [FA0706] 18:1(9Z)-acp [Oleoyl-(acyl-carrier-protein)] in the chloroplast. stearoyl-(acyl-carrier-protein) 9-desaturase (EC 1.14.19.2), encoded by AT5G16240 [At5g16240].
- [FA0706] 18:0;O-acp [(R)-3-Hydroxyoctadecanoyl-(acyl-carrier-protein)] + 1.0985 prot_Q9LX13 → H2O, water + [FA0706] 18:1(2E)-acp [trans-Octadec-2-enoyl-(acyl-carrier-protein)] in the chloroplast. 3-hydroxyacyl-(acyl-carrier-protein) dehydratase (EC 4.2.1.59), encoded by AT5G10160 [At5g10160].
- NADPH + H+, proton + [FA0706] 18:1;O-acp [3-Oxostearoyl-(acyl-carrier-protein)] + 0.0242369 prot_F4JFB9 → NADP+ + [FA0706] 18:0;O-acp [(R)-3-Hydroxyoctadecanoyl-(acyl-carrier-protein)] in the chloroplast. 3-oxoacyl-(acyl-carrier-protein) reductase (EC 1.1.1.100), encoded by AT3G55290 [At3g55290].
- NADPH + H+, proton + [FA0706] 18:1;O-acp [3-Oxostearoyl-(acyl-carrier-protein)] + 0.0242522 prot_Q67Z59 → NADP+ + [FA0706] 18:0;O-acp [(R)-3-Hydroxyoctadecanoyl-(acyl-carrier-protein)] in the chloroplast. 3-oxoacyl-(acyl-carrier-protein) reductase (EC 1.1.1.100), encoded by AT3G55310 [At3g55310].
- NADPH + H+, proton + [FA0706] 18:1;O-acp [3-Oxostearoyl-(acyl-carrier-protein)] + 0.0219716 prot_Q9FK50 → NADP+ + [FA0706] 18:0;O-acp [(R)-3-Hydroxyoctadecanoyl-(acyl-carrier-protein)] in the chloroplast. 3-oxoacyl-(acyl-carrier-protein) reductase (EC 1.1.1.100), encoded by AT5G18210 [At5g18210].
- NADPH + H+, proton + [FA0706] 18:1;O-acp [3-Oxostearoyl-(acyl-carrier-protein)] + 0.0270348 prot_P33207 → NADP+ + [FA0706] 18:0;O-acp [(R)-3-Hydroxyoctadecanoyl-(acyl-carrier-protein)] in the chloroplast. 3-oxoacyl-(acyl-carrier-protein) reductase (EC 1.1.1.100), encoded by AT1G24360 [At1g24360].
- NADPH + H+, proton + [FA0706] 18:1;O-acp [3-Oxostearoyl-(acyl-carrier-protein)] + 0.0252933 prot_Q9FZ42 → NADP+ + [FA0706] 18:0;O-acp [(R)-3-Hydroxyoctadecanoyl-(acyl-carrier-protein)] in the chloroplast. 3-oxoacyl-(acyl-carrier-protein) reductase (EC 1.1.1.100), encoded by AT1G54870 [At1g54870].
- NADPH + H+, proton + [FA0706] 18:1;O-acp [3-Oxostearoyl-(acyl-carrier-protein)] + 0.0244174 prot_Q5PP71 → NADP+ + [FA0706] 18:0;O-acp [(R)-3-Hydroxyoctadecanoyl-(acyl-carrier-protein)] in the chloroplast. 3-oxoacyl-(acyl-carrier-protein) reductase (EC 1.1.1.100), encoded by AT1G62610 [At1g62610].
- NADPH + H+, proton + [FA0706] 18:1;O-acp [3-Oxostearoyl-(acyl-carrier-protein)] + 0.0252458 prot_Q9SH24 → NADP+ + [FA0706] 18:0;O-acp [(R)-3-Hydroxyoctadecanoyl-(acyl-carrier-protein)] in the chloroplast. 3-oxoacyl-(acyl-carrier-protein) reductase (EC 1.1.1.100), encoded by AT1G63380 [At1g63380].
- NADPH + H+, proton + [FA0706] 18:1;O-acp [3-Oxostearoyl-(acyl-carrier-protein)] + 0.0276593 prot_F4IPI3 → NADP+ + [FA0706] 18:0;O-acp [(R)-3-Hydroxyoctadecanoyl-(acyl-carrier-protein)] in the chloroplast. 3-oxoacyl-(acyl-carrier-protein) reductase (EC 1.1.1.100), encoded by AT2G17845 [At2g17845].
- NADPH + H+, proton + [FA0706] 18:1;O-acp [3-Oxostearoyl-(acyl-carrier-protein)] + 0.0226816 prot_Q9SQR4 → NADP+ + [FA0706] 18:0;O-acp [(R)-3-Hydroxyoctadecanoyl-(acyl-carrier-protein)] in the chloroplast. 3-oxoacyl-(acyl-carrier-protein) reductase (EC 1.1.1.100), encoded by AT3G03980 [At3g03980].
- NADPH + H+, proton + [FA0706] 18:1;O-acp [3-Oxostearoyl-(acyl-carrier-protein)] + 0.0229145 prot_Q9SQR2 → NADP+ + [FA0706] 18:0;O-acp [(R)-3-Hydroxyoctadecanoyl-(acyl-carrier-protein)] in the chloroplast. 3-oxoacyl-(acyl-carrier-protein) reductase (EC 1.1.1.100), encoded by AT3G04000 [At3g04000].
- NADPH + H+, proton + [FA0706] 18:1;O-acp [3-Oxostearoyl-(acyl-carrier-protein)] + 0.0249718 prot_Q9LX78 → NADP+ + [FA0706] 18:0;O-acp [(R)-3-Hydroxyoctadecanoyl-(acyl-carrier-protein)] in the chloroplast. 3-oxoacyl-(acyl-carrier-protein) reductase (EC 1.1.1.100), encoded by AT3G46170 [At3g46170].
- NADPH + H+, proton + [FA0706] 16:1;O-acp [3-Oxohexadecanoyl-(acyl-carrier-protein)] + 0.0270348 prot_P33207 → NADP+ + [FA0706] 16:0;O-acp [(3R)-3-Hydroxypalmitoyl-(acyl-carrier-protein)] in the chloroplast. 3-oxoacyl-(acyl-carrier-protein) reductase (EC 1.1.1.100), encoded by AT1G24360 [At1g24360].
- NADPH + H+, proton + [FA0706] 16:1;O-acp [3-Oxohexadecanoyl-(acyl-carrier-protein)] + 0.0252933 prot_Q9FZ42 → NADP+ + [FA0706] 16:0;O-acp [(3R)-3-Hydroxypalmitoyl-(acyl-carrier-protein)] in the chloroplast. 3-oxoacyl-(acyl-carrier-protein) reductase (EC 1.1.1.100), encoded by AT1G54870 [At1g54870].
- NADPH + H+, proton + [FA0706] 16:1;O-acp [3-Oxohexadecanoyl-(acyl-carrier-protein)] + 0.0244174 prot_Q5PP71 → NADP+ + [FA0706] 16:0;O-acp [(3R)-3-Hydroxypalmitoyl-(acyl-carrier-protein)] in the chloroplast. 3-oxoacyl-(acyl-carrier-protein) reductase (EC 1.1.1.100), encoded by AT1G62610 [At1g62610].
- NADPH + H+, proton + [FA0706] 16:1;O-acp [3-Oxohexadecanoyl-(acyl-carrier-protein)] + 0.0252458 prot_Q9SH24 → NADP+ + [FA0706] 16:0;O-acp [(3R)-3-Hydroxypalmitoyl-(acyl-carrier-protein)] in the chloroplast. 3-oxoacyl-(acyl-carrier-protein) reductase (EC 1.1.1.100), encoded by AT1G63380 [At1g63380].
- NADPH + H+, proton + [FA0706] 16:1;O-acp [3-Oxohexadecanoyl-(acyl-carrier-protein)] + 0.0276593 prot_F4IPI3 → NADP+ + [FA0706] 16:0;O-acp [(3R)-3-Hydroxypalmitoyl-(acyl-carrier-protein)] in the chloroplast. 3-oxoacyl-(acyl-carrier-protein) reductase (EC 1.1.1.100), encoded by AT2G17845 [At2g17845].
- NADPH + H+, proton + [FA0706] 16:1;O-acp [3-Oxohexadecanoyl-(acyl-carrier-protein)] + 0.0226816 prot_Q9SQR4 → NADP+ + [FA0706] 16:0;O-acp [(3R)-3-Hydroxypalmitoyl-(acyl-carrier-protein)] in the chloroplast. 3-oxoacyl-(acyl-carrier-protein) reductase (EC 1.1.1.100), encoded by AT3G03980 [At3g03980].
- NADPH + H+, proton + [FA0706] 16:1;O-acp [3-Oxohexadecanoyl-(acyl-carrier-protein)] + 0.0229145 prot_Q9SQR2 → NADP+ + [FA0706] 16:0;O-acp [(3R)-3-Hydroxypalmitoyl-(acyl-carrier-protein)] in the chloroplast. 3-oxoacyl-(acyl-carrier-protein) reductase (EC 1.1.1.100), encoded by AT3G04000 [At3g04000].
- NADPH + H+, proton + [FA0706] 16:1;O-acp [3-Oxohexadecanoyl-(acyl-carrier-protein)] + 0.0249718 prot_Q9LX78 → NADP+ + [FA0706] 16:0;O-acp [(3R)-3-Hydroxypalmitoyl-(acyl-carrier-protein)] in the chloroplast. 3-oxoacyl-(acyl-carrier-protein) reductase (EC 1.1.1.100), encoded by AT3G46170 [At3g46170].
- [FA0705] CoA 2:0 [Acetyl coenzyme A] + H+, proton + Malonyl-acyl-carrier-protein + 0.425069 prot_P49243 → [FA0706] 4:0-acp [Acetoacetyl-(acyl-carrier-protein)] + CO2, carbon dioxide + CoA in the chloroplast. ketoacyl-(ACP) synthase III (EC 2.3.1.180), encoded by KAS III [At1g62640].
- Malonyl-acyl-carrier-protein + CoA + 0.0068532 prot_F4IMR0 → [FA0705] CoA 3:1;O2 [Malonyl-Coenzyme A] + holo-[acyl-carrier-protein] in the chloroplast. malonyl-CoA:[acyl-carrier-protein] S-malonyltransferase (reversible) (EC 2.3.1.39, 2.3.1.85, 2.3.1.86, 2.3.1.-), encoded by EMB3147 [At2g30200].
- Adenosine 5-triphosphate + [FA0705] CoA 2:0 [Acetyl coenzyme A] + Bicarbonate + 0.538824 prot_O04983 + 0.513437 prot_P56765 + 0.273283 prot_Q42533 + 0.787246 prot_Q9LD43 → Adenosine 5-diphosphate + Orthophosphate + H+, proton + [FA0705] CoA 3:1;O2 [Malonyl-Coenzyme A] in the chloroplast. A-CoA carboxylase (EC 6.4.1.2), encoded by accD [AtCg00500] and CAC3 [At2g38040] and CAC1 [At5g16390] and CAC2 [At5g35360].
- Adenosine 5-triphosphate [chloroplast] + [FA0101] FA 16:0 [outerChloroplastEnvelopeMembrane] + CoA [chloroplast] + 17.6333 prot_Q9CAP8 [chloroplast] → Adenosine 5-monophosphate [chloroplast] + Diphosphate, Pyrophosphate [chloroplast] + [FA0705] CoA 16:0 [Palmitoyl-CoA] [outerChloroplastEnvelopeMembrane]. long chain fatty acyl-CoA synthetase (EC 6.2.1.3), encoded by LACS9 [At1g77590].
- Adenosine 5-triphosphate [chloroplast] + [FA0101] FA 16:0 [outerChloroplastEnvelopeMembrane] + CoA [chloroplast] + 18.135 prot_Q9SJD4 [chloroplast] → Adenosine 5-monophosphate [chloroplast] + Diphosphate, Pyrophosphate [chloroplast] + [FA0705] CoA 16:0 [Palmitoyl-CoA] [outerChloroplastEnvelopeMembrane]. long chain fatty acyl-CoA synthetase (EC 6.2.1.3), encoded by LACS8 [At2g04350].
- Adenosine 5-triphosphate [chloroplast] + [FA0101] FA 16:0 [outerChloroplastEnvelopeMembrane] + CoA [chloroplast] + 18.7843 prot_Q9LK39 [chloroplast] → Adenosine 5-monophosphate [chloroplast] + Diphosphate, Pyrophosphate [chloroplast] + [FA0705] CoA 16:0 [Palmitoyl-CoA] [outerChloroplastEnvelopeMembrane]. long chain fatty acyl-CoA synthetase (EC 6.2.1.3), encoded by AAE16 [At3g23790].
- Adenosine 5-triphosphate [chloroplast] + [FA0101] FA 18:0 [outerChloroplastEnvelopeMembrane] + CoA [chloroplast] + 17.6333 prot_Q9CAP8 [chloroplast] → Adenosine 5-monophosphate [chloroplast] + Diphosphate, Pyrophosphate [chloroplast] + [FA0705] CoA 18:0 [Stearoyl-CoA] [outerChloroplastEnvelopeMembrane]. long chain fatty acyl-CoA synthetase (EC 6.2.1.3), encoded by LACS9 [At1g77590].
- Adenosine 5-triphosphate [chloroplast] + [FA0101] FA 18:0 [outerChloroplastEnvelopeMembrane] + CoA [chloroplast] + 18.135 prot_Q9SJD4 [chloroplast] → Adenosine 5-monophosphate [chloroplast] + Diphosphate, Pyrophosphate [chloroplast] + [FA0705] CoA 18:0 [Stearoyl-CoA] [outerChloroplastEnvelopeMembrane]. long chain fatty acyl-CoA synthetase (EC 6.2.1.3), encoded by LACS8 [At2g04350].
- Adenosine 5-triphosphate [chloroplast] + [FA0101] FA 18:0 [outerChloroplastEnvelopeMembrane] + CoA [chloroplast] + 18.7843 prot_Q9LK39 [chloroplast] → Adenosine 5-monophosphate [chloroplast] + Diphosphate, Pyrophosphate [chloroplast] + [FA0705] CoA 18:0 [Stearoyl-CoA] [outerChloroplastEnvelopeMembrane]. long chain fatty acyl-CoA synthetase (EC 6.2.1.3), encoded by AAE16 [At3g23790].
- Adenosine 5-triphosphate [chloroplast] + [FA0101] FA 18:1(9Z) [outerChloroplastEnvelopeMembrane] + CoA [chloroplast] + 17.6333 prot_Q9CAP8 [chloroplast] → Adenosine 5-monophosphate [chloroplast] + Diphosphate, Pyrophosphate [chloroplast] + [FA0705] CoA 18:1(9Z) [Oleoyl-CoA] [outerChloroplastEnvelopeMembrane]. long chain fatty acyl-CoA synthetase (EC 6.2.1.3), encoded by LACS9 [At1g77590].
- Adenosine 5-triphosphate [chloroplast] + [FA0101] FA 18:1(9Z) [outerChloroplastEnvelopeMembrane] + CoA [chloroplast] + 18.135 prot_Q9SJD4 [chloroplast] → Adenosine 5-monophosphate [chloroplast] + Diphosphate, Pyrophosphate [chloroplast] + [FA0705] CoA 18:1(9Z) [Oleoyl-CoA] [outerChloroplastEnvelopeMembrane]. long chain fatty acyl-CoA synthetase (EC 6.2.1.3), encoded by LACS8 [At2g04350].
- Adenosine 5-triphosphate [chloroplast] + [FA0101] FA 18:1(9Z) [outerChloroplastEnvelopeMembrane] + CoA [chloroplast] + 18.7843 prot_Q9LK39 [chloroplast] → Adenosine 5-monophosphate [chloroplast] + Diphosphate, Pyrophosphate [chloroplast] + [FA0705] CoA 18:1(9Z) [Oleoyl-CoA] [outerChloroplastEnvelopeMembrane]. long chain fatty acyl-CoA synthetase (EC 6.2.1.3), encoded by AAE16 [At3g23790].
- Adenosine 5-triphosphate [chloroplast] + [FA0101] FA 16:1(7Z) [chloroplastMembrane] + CoA [chloroplast] + 17.6333 prot_Q9CAP8 [chloroplast] → Adenosine 5-monophosphate [chloroplast] + Diphosphate, Pyrophosphate [chloroplast] + [FA0705] CoA 16:1(7Z) [cis-hexadec-7-enoyl-CoA] [chloroplastMembrane]. long chain fatty acyl-CoA synthetase (EC 6.2.1.3), encoded by LACS9 [At1g77590].
- Adenosine 5-triphosphate [chloroplast] + [FA0101] FA 16:1(7Z) [chloroplastMembrane] + CoA [chloroplast] + 18.135 prot_Q9SJD4 [chloroplast] → Adenosine 5-monophosphate [chloroplast] + Diphosphate, Pyrophosphate [chloroplast] + [FA0705] CoA 16:1(7Z) [cis-hexadec-7-enoyl-CoA] [chloroplastMembrane]. long chain fatty acyl-CoA synthetase (EC 6.2.1.3), encoded by LACS8 [At2g04350].
- Adenosine 5-triphosphate [chloroplast] + [FA0101] FA 16:1(7Z) [chloroplastMembrane] + CoA [chloroplast] + 18.7843 prot_Q9LK39 [chloroplast] → Adenosine 5-monophosphate [chloroplast] + Diphosphate, Pyrophosphate [chloroplast] + [FA0705] CoA 16:1(7Z) [cis-hexadec-7-enoyl-CoA] [chloroplastMembrane]. long chain fatty acyl-CoA synthetase (EC 6.2.1.3), encoded by AAE16 [At3g23790].
- Adenosine 5-triphosphate [chloroplast] + [FA0101] FA 16:2(7Z,10Z) [chloroplastMembrane] + CoA [chloroplast] + 17.6333 prot_Q9CAP8 [chloroplast] → Adenosine 5-monophosphate [chloroplast] + Diphosphate, Pyrophosphate [chloroplast] + [FA0705] CoA 16:2(7Z,10Z) [(7Z,10Z)-Hexadecadienoyl-CoA] [chloroplastMembrane]. long chain fatty acyl-CoA synthetase (EC 6.2.1.3), encoded by LACS9 [At1g77590].
- Adenosine 5-triphosphate [chloroplast] + [FA0101] FA 16:2(7Z,10Z) [chloroplastMembrane] + CoA [chloroplast] + 18.135 prot_Q9SJD4 [chloroplast] → Adenosine 5-monophosphate [chloroplast] + Diphosphate, Pyrophosphate [chloroplast] + [FA0705] CoA 16:2(7Z,10Z) [(7Z,10Z)-Hexadecadienoyl-CoA] [chloroplastMembrane]. long chain fatty acyl-CoA synthetase (EC 6.2.1.3), encoded by LACS8 [At2g04350].
- Adenosine 5-triphosphate [chloroplast] + [FA0101] FA 16:2(7Z,10Z) [chloroplastMembrane] + CoA [chloroplast] + 18.7843 prot_Q9LK39 [chloroplast] → Adenosine 5-monophosphate [chloroplast] + Diphosphate, Pyrophosphate [chloroplast] + [FA0705] CoA 16:2(7Z,10Z) [(7Z,10Z)-Hexadecadienoyl-CoA] [chloroplastMembrane]. long chain fatty acyl-CoA synthetase (EC 6.2.1.3), encoded by AAE16 [At3g23790].
- Adenosine 5-triphosphate [chloroplast] + [FA0101] FA 16:3(7Z,10Z,13Z) [chloroplastMembrane] + CoA [chloroplast] + 17.6333 prot_Q9CAP8 [chloroplast] → Adenosine 5-monophosphate [chloroplast] + Diphosphate, Pyrophosphate [chloroplast] + [FA0705] CoA 16:3(7Z,10Z,13Z) [(7Z,10Z,13Z)-Hexadecatrienoyl-CoA] [chloroplastMembrane]. long chain fatty acyl-CoA synthetase (EC 6.2.1.3), encoded by LACS9 [At1g77590].
- Adenosine 5-triphosphate [chloroplast] + [FA0101] FA 16:3(7Z,10Z,13Z) [chloroplastMembrane] + CoA [chloroplast] + 18.135 prot_Q9SJD4 [chloroplast] → Adenosine 5-monophosphate [chloroplast] + Diphosphate, Pyrophosphate [chloroplast] + [FA0705] CoA 16:3(7Z,10Z,13Z) [(7Z,10Z,13Z)-Hexadecatrienoyl-CoA] [chloroplastMembrane]. long chain fatty acyl-CoA synthetase (EC 6.2.1.3), encoded by LACS8 [At2g04350].
- Adenosine 5-triphosphate [chloroplast] + [FA0101] FA 16:3(7Z,10Z,13Z) [chloroplastMembrane] + CoA [chloroplast] + 18.7843 prot_Q9LK39 [chloroplast] → Adenosine 5-monophosphate [chloroplast] + Diphosphate, Pyrophosphate [chloroplast] + [FA0705] CoA 16:3(7Z,10Z,13Z) [(7Z,10Z,13Z)-Hexadecatrienoyl-CoA] [chloroplastMembrane]. long chain fatty acyl-CoA synthetase (EC 6.2.1.3), encoded by AAE16 [At3g23790].
- Adenosine 5-triphosphate [chloroplast] + [FA0101] FA 18:2(9Z,12Z) [chloroplastMembrane] + CoA [chloroplast] + 17.6333 prot_Q9CAP8 [chloroplast] → Adenosine 5-monophosphate [chloroplast] + Diphosphate, Pyrophosphate [chloroplast] + [FA0705] CoA 18:2(9Z,12Z) [Linoleoyl-CoA] [chloroplastMembrane]. long chain fatty acyl-CoA synthetase (EC 6.2.1.3), encoded by LACS9 [At1g77590].
- Adenosine 5-triphosphate [chloroplast] + [FA0101] FA 18:2(9Z,12Z) [chloroplastMembrane] + CoA [chloroplast] + 18.135 prot_Q9SJD4 [chloroplast] → Adenosine 5-monophosphate [chloroplast] + Diphosphate, Pyrophosphate [chloroplast] + [FA0705] CoA 18:2(9Z,12Z) [Linoleoyl-CoA] [chloroplastMembrane]. long chain fatty acyl-CoA synthetase (EC 6.2.1.3), encoded by LACS8 [At2g04350].
- Adenosine 5-triphosphate [chloroplast] + [FA0101] FA 18:2(9Z,12Z) [chloroplastMembrane] + CoA [chloroplast] + 18.7843 prot_Q9LK39 [chloroplast] → Adenosine 5-monophosphate [chloroplast] + Diphosphate, Pyrophosphate [chloroplast] + [FA0705] CoA 18:2(9Z,12Z) [Linoleoyl-CoA] [chloroplastMembrane]. long chain fatty acyl-CoA synthetase (EC 6.2.1.3), encoded by AAE16 [At3g23790].
- Adenosine 5-triphosphate [chloroplast] + [FA0101] FA 18:3(9Z,12Z,15Z) [chloroplastMembrane] + CoA [chloroplast] + 17.6333 prot_Q9CAP8 [chloroplast] → Adenosine 5-monophosphate [chloroplast] + Diphosphate, Pyrophosphate [chloroplast] + [FA0705] CoA 18:3(9Z,12Z,15Z) [Linolenoyl-CoA] [chloroplastMembrane]. long chain fatty acyl-CoA synthetase (EC 6.2.1.3), encoded by LACS9 [At1g77590].
- Adenosine 5-triphosphate [chloroplast] + [FA0101] FA 18:3(9Z,12Z,15Z) [chloroplastMembrane] + CoA [chloroplast] + 18.135 prot_Q9SJD4 [chloroplast] → Adenosine 5-monophosphate [chloroplast] + Diphosphate, Pyrophosphate [chloroplast] + [FA0705] CoA 18:3(9Z,12Z,15Z) [Linolenoyl-CoA] [chloroplastMembrane]. long chain fatty acyl-CoA synthetase (EC 6.2.1.3), encoded by LACS8 [At2g04350].
- Adenosine 5-triphosphate [chloroplast] + [FA0101] FA 18:3(9Z,12Z,15Z) [chloroplastMembrane] + CoA [chloroplast] + 18.7843 prot_Q9LK39 [chloroplast] → Adenosine 5-monophosphate [chloroplast] + Diphosphate, Pyrophosphate [chloroplast] + [FA0705] CoA 18:3(9Z,12Z,15Z) [Linolenoyl-CoA] [chloroplastMembrane]. long chain fatty acyl-CoA synthetase (EC 6.2.1.3), encoded by AAE16 [At3g23790].